GCA_000018045.1 (dienerlab/2026_strain_course): purine nucleobases degradation II (anaerobic)
Organism: an organism or community that the file does not name
12 reactions and 16 genes.

- Phosphate + Acetyl-CoA ⇌ CoA + Acetylphosphate in the cytosol. acetyl-CoA:phosphate acetyltransferase (EC 2.3.1.8), encoded by CP000822_1_279 or CP000822_1_412 or CP000822_1_659. KEGG R00230; MetaNetX MNXR103319.
- ATP + Acetate ⇌ ADP + Acetylphosphate in the cytosol. ATP:acetate phosphotransferase (EC 2.7.2.15, 2.7.2.1), encoded by CP000822_1_276 or CP000822_1_277 or CP000822_1_3754 or CP000822_1_413 or CP000822_1_649 or CP000822_1_937. KEGG R00315; MetaNetX MNXR95269.
- NADP + 5-10-Methylenetetrahydrofolate ⇌ NADPH + 5-10-Methenyltetrahydrofolate in the cytosol. 5,10-methylenetetrahydrofolate:NADP+ oxidoreductase (EC 1.5.1.5), encoded by CP000822_1_2175. KEGG R01220; MetaNetX MNXR101749.
- H2O + 5-10-Methenyltetrahydrofolate ⇌ H+ + 10-Formyltetrahydrofolate in the cytosol. 5,10-Methenyltetrahydrofolate 5-hydrolase(decyclizing) (EC 3.5.4.9), encoded by CP000822_1_2175. KEGG R01655; MetaNetX MNXR101748.
- H2O + 10-Formyltetrahydrofolate → H+ + Formate + Tetrahydrofolate in the cytosol. 10-Formyltetrahydrofolate amidohydrolase (EC 3.5.1.10), encoded by CP000822_1_1094. KEGG R00944; MetaNetX MNXR99669.
- NAD + Formate → CO2 + NADH in the cytosol. Formate:NAD+ oxidoreductase (EC 1.17.1.9), encoded by CP000822_1_1260 or CP000822_1_2590. KEGG R00519; MetaNetX MNXR99475.
- H2O + Glycine + 5-10-Methylenetetrahydrofolate ⇌ L-Serine + Tetrahydrofolate in the cytosol. 5,10-Methylenetetrahydrofolate:glycine hydroxymethyltransferase (EC 2.1.2.1), encoded by CP000822_1_197. KEGG R00945; MetaNetX MNXR100142.
- L-Serine → Pyruvate + NH3 in the cytosol. L-serine ammonia-lyase (EC 4.3.1.19), encoded by CP000822_1_3756 or CP000822_1_92. KEGG R00220, R00223; MetaNetX MNXR104339.
- H+ + CO2 + Acetyl-CoA + 2 Reducedferredoxin ⇌ Pyruvate + CoA + 2 Oxidizedferredoxin in the cytosol. pyruvate ferredoxin oxidoreductase (EC 1.2.7.1), no gene assigned.
- L-Serine + H4MPT → H2O + Glycine + 5,10-Methylenetetrahydromethanopterin in the cytosol. 5,10-methylenetetrahydromethanopterin:glycine hydroxymethyltransferase (EC 2.1.2.1), encoded by CP000822_1_197. Closed in the default model.
- ATP + Propionate ⇌ ADP + Propionyl phosphate in the cytosol. ATP:propanoate phosphotransferase (EC 2.7.2.15, 2.7.2.1), encoded by CP000822_1_276 or CP000822_1_277 or CP000822_1_3754 or CP000822_1_413 or CP000822_1_649 or CP000822_1_937. KEGG R01353; MetaNetX MNXR106946.
- H2O + 2-iminiopropanoate → Pyruvate + NH3 in the cytosol. 2-iminopropanoate deaminase (EC 3.5.99.10), no gene assigned.

Genes: CP000822_1_3756, CP000822_1_92, CP000822_1_279, CP000822_1_412, CP000822_1_659, CP000822_1_276, CP000822_1_277, CP000822_1_3754, CP000822_1_413, CP000822_1_649, CP000822_1_937, CP000822_1_1260, CP000822_1_2590, CP000822_1_1094, CP000822_1_197, CP000822_1_2175